AGORA2 Escherichia coli DEC4D: Pyruvate metabolism
Organism: Escherichia coli DEC4D
33 reactions and 63 genes.

1. S-(2-Hydroxyacyl)glutathione hydrolase (2HAGH)
   Water + S-(2-Hydroxyacyl)glutathione <-> 2-Hydroxy carboxylate + Reduced glutathione  (cytosol)
   Genes: WP_000286494.1

2. Lactoylglutathione Lyase (LGTHL), EC 4.4.1.5
   Reduced glutathione + methylglyoxal -> (R)-S-lactoylglutathionate(1-)  (cytosol)
   Genes: WP_001237796.1 or BC60_RS14820

3. Hydroxyacylglutathione Hydrolase (GLYOX), EC 3.1.2.6
   Water + (R)-S-lactoylglutathionate(1-) -> Reduced glutathione + proton + D-lactate  (cytosol)
   Genes: (WP_001052715.1 or BC60_RS24215) or WP_000286494.1

4. D-Lactate dehydrogenase irreversible (D_LACD), EC 1.1.2.4, 1.1.2.5
   2 Ferricytochrome c + D-lactate -> 2 Ferrocytochrome C + 2 proton + Pyruvate  (cytosol)
   Genes: BC60_RS12285 or BC60_RS15860 or WP_000097342.1

5. 2-aceto-2-hydroxybutanoate synthase (ACHBS), EC 2.2.1.6
   2-Oxobutanoate + proton + Pyruvate -> (S)-2-Aceto-2-hydroxybutanoate + Carbon dioxide  (cytosol)
   Genes: WP_000168421.1 or WP_000751612.1

6. 4-hydroxy-2-oxohexanoate pyruvate-lyase (propanal-forming) (HOHPL)
   Propanal + Pyruvate <-> 4-Hydroxy-2-oxohexanoate  (cytosol)
   Genes: BC60_RS23205 or WP_001013510.1

7. D-Lactate Dehydrogenase (LDH_D), EC 1.1.1.28
   D-lactate + Nicotinamide adenine dinucleotide <-> proton + Nicotinamide adenine dinucleotide - reduced + Pyruvate  (cytosol)
   Genes: (BC60_RS12285 or WP_000097342.1 or BC60_RS15860) or (BC60_RS12285 or WP_000097342.1 or BC60_RS15860)

8. pyruvate formate lyase (PFL), EC 2.3.1.54
   Coenzyme A + Pyruvate -> Acetyl-CoA + Formate  (cytosol)
   Genes: (BC60_RS07360 or BC60_RS02925) or (BC60_RS20830 or BC60_RS02920 or BC60_RS20420)

9. acetaldehyde dehydrogenase (acetylating) (ACALD), EC 1.2.1.10
   Acetaldehyde + Coenzyme A + Nicotinamide adenine dinucleotide <-> Acetyl-CoA + proton + Nicotinamide adenine dinucleotide - reduced  (cytosol)
   Genes: BC60_RS17185 or BC60_RS10820 or WP_000044300.1

10. Acetyl-CoA:carbon-dioxide ligase (ADP-forming) (ACCOACL), EC 6.4.1.2
   Acetyl-CoA + Carboxybiotin-carboxyl-carrier protein -> Holocarboxylase (biotin covalent bound to Lys residue of apoC) + Malonyl-CoA  (cytosol)
   Genes: BC60_RS00115 and BC60_RS11405

11. Pyruvate-flavodoxin oxidoreductase (EC 1.2.7.-) (POR4), EC 1.2.7.1
   Acetyl-CoA + Carbon dioxide + Reduced ferredoxin <-> Coenzyme A + Oxidized ferredoxin + proton + Pyruvate  (cytosol)
   Genes: BC60_RS15850

12. pyruvate oxidase (POX), EC 1.2.2.2
   Water + Pyruvate + Ubiquinone-8 -> Acetate + Carbon dioxide + Ubiquinol-8  (cytosol)
   Genes: BC60_RS20555

13. acetate kinase (ACKr), EC 2.7.2.1
   Acetate + ATP <-> Acetyl phosphate + ADP  (cytosol)
   Genes: (BC60_RS11505 or WP_000095707.1 or BC60_RS07355) or (BC60_RS07355 or WP_001301837.1)

14. acylphosphatase (2) (ACYP_2), EC 3.6.1.7
   Acetyl phosphate + Water -> Acetate + proton + hydrogenphosphate  (cytosol)
   Genes: BC60_RS20100

15. Pyrophosphate:acetate phosphotransferase (PPIACPT)
   Acetate + Diphosphate -> Acetyl phosphate + hydrogenphosphate  (cytosol)
   Genes: WP_000661633.1 or WP_000855395.1 or BC60_RS22380 or WP_000038002.1 or BC60_RS23370

16. phosphotransacetylase (PTAr), EC 2.3.1.8
   Acetyl-CoA + hydrogenphosphate <-> Acetyl phosphate + Coenzyme A  (cytosol)
   Genes: WP_000086716.1 or WP_000582946.1 or BC60_RS11500

17. pyruvate oxidase (PYROX), EC 1.2.3.3
   proton + O2 + hydrogenphosphate + Pyruvate -> Acetyl phosphate + Carbon dioxide + Hydrogen peroxide  (cytosol)
   Genes: WP_000815358.1

18. Formate-hydrogen lyase (FHL), EC 1.2.1.2, 1.12.1.2
   Formate + proton -> Carbon dioxide + Hydrogen  (cytosol)

19. D-lactate dehydrogenase (LDH_D2), EC 1.1.2.4
   D-lactate + Ubiquinone-8 -> Pyruvate + Ubiquinol-8  (cytosol)
   Genes: BC60_RS15860 or WP_000097342.1 or BC60_RS12285

20. aldehyde dehydrogenase (aminoacetaldehyde, nad[c]) (AACGLYDH), EC 1.2.1.3
   Aminoacetaldehyde + Water + Nicotinamide adenine dinucleotide <-> Glycine + 2 proton + Nicotinamide adenine dinucleotide - reduced  (cytosol)
   Genes: WP_000115947.1 or WP_000048659.1 or WP_001075665.1 or WP_001301920.1 or WP_000153502.1

21. (R)-Acetoin racemase (ACTNR)
   (R)-Acetoin <-> (S)-Acetoin  (cytosol)
   Genes: BC60_RS06105 or WP_000816280.1

22. 2-Oxogluterate synthase (AKGS), EC 1.2.4.2, 1.8.1.4, 2.3.1.61
   Carbon dioxide + Nicotinamide adenine dinucleotide - reduced + Succinyl-CoA -> 2-Oxoglutarate + Coenzyme A + Nicotinamide adenine dinucleotide  (cytosol)
   Genes: BC60_RS21535 or BC60_RS21530

23. alcohol dehydrogenase (glycerol) (ALCD19), EC 1.1.1.1
   D-Glyceraldehyde + proton + Nicotinamide adenine dinucleotide - reduced <-> Glycerol + Nicotinamide adenine dinucleotide  (cytosol)
   Genes: (BC60_RS01590 or BC60_RS17185 or BC60_RS04935 or BC60_RS23335 or BC60_RS16395) or WP_001186359.1

24. Alcohol Dehydrogenase (L-Lactaldehyde) (ALCD22_L), EC 1.1.1.21, 1.1.1.6
   (S)-lactaldehyde + Nicotinamide adenine dinucleotide -> proton + methylglyoxal + Nicotinamide adenine dinucleotide - reduced  (cytosol)
   Genes: WP_001186359.1

25. Lactaldehyde Dehydrogenase (LCADi), EC 1.2.1.22
   Water + (S)-lactaldehyde + Nicotinamide adenine dinucleotide -> 2 proton + L-lactate + Nicotinamide adenine dinucleotide - reduced  (cytosol)
   Genes: BC60_RS04945 or BC60_RS15950

26. S lactate acetaldehyde lyase formate forming (LACL)
   L-lactate -> Acetaldehyde + Formate  (cytosol)
   Genes: BC60_RS01100

27. L-Lactate dehydrogenase, irreversible (L_LACD)
   2 Ferricytochrome c + L-lactate -> 2 Ferrocytochrome C + 2 proton + Pyruvate  (cytosol)
   Genes: BC60_RS04850

28. L-Lactate dehydrogenase (ubiquinone) (L_LACD2), EC 1.1.2.3
   L-lactate + Ubiquinone-8 -> Pyruvate + Ubiquinol-8  (cytosol)
   Genes: BC60_RS04850

29. L-Lactate dehydrogenase (menaquinone) (L_LACD3), EC 1.1.2.3
   L-lactate + Menaquinone 8 -> Menaquinol 8 + Pyruvate  (cytosol)
   Genes: BC60_RS04850

30. Lactaldehyde reductase (glycolaldehyde) (LCAR2)
   glycolaldehyde + proton + Nicotinamide adenine dinucleotide - reduced <-> 1,2-Ethanediol + Nicotinamide adenine dinucleotide  (cytosol)
   Genes: BC60_RS08930 or WP_000013588.1

31. Malic Enzyme (NADP) (ME2), EC 1.1.1.40
   L-malate + Nicotinamide adenine dinucleotide phosphate -> Carbon dioxide + Nicotinamide adenine dinucleotide phosphate - reduced + Pyruvate  (cytosol)
   Genes: BC60_RS10780

32. Methylglyoxal Synthase (MGSA), EC 4.2.3.3
   Dihydroxyacetone phosphate -> methylglyoxal + hydrogenphosphate  (cytosol)
   Genes: WP_000424181.1 or BC60_RS20125

33. phosphoenolpyruvate carboxylase (PPC), EC 4.1.1.31
   Carbon dioxide + Water + Phosphoenolpyruvate -> proton + Oxaloacetate + hydrogenphosphate  (cytosol)
   Genes: BC60_RS02900 or WP_001005582.1